46256.0 (lanl/friendlyNets): Glycerolipid metabolism
Organism: Weissella hellenica
3 reactions and 7 genes.
The model file names no subsystems; reactions are grouped by the subsystem or pathway that their identifiers have in BiGG, VMH, KEGG or MetaCyc, so a group may be only a fragment of its pathway.

- NAD + Glycerol <-> Glycerone + NADH + H+ in the cytosol. glycerol:NAD+ 2-oxidoreductase (EC 1.1.1.6), encoded by WP_042494257.1.
- ATP + Glycerol -> ADP + H+ + Glycerol-3-phosphate in the cytosol. ATP:glycerol 3-phosphotransferase (EC 2.7.1.30), encoded by WP_042493399.1 or WP_147161690.1 or WP_170999646.1.
- NAD + Glycerol <-> NADH + H+ + D-Glyceraldehyde in the cytosol. Glycerol:NAD+ oxidoreductase (EC 1.1.1.-, 1.1.1.1, 1.1.1.21), encoded by WP_243129692.1 or WP_147161696.1 or WP_042493439.1.